A KEGG organism pathway
Organism: Acinetobacter sp. DUT-2 (Prokaryotes > Bacteria > other Gammaproteobacteria > Acinetobacter)
Derived from the reference map by orthology, which does not show that the pathway is active here.
Only part of this genome's gene assignments is listed here.

Reaction sequence 1:
1) Benzoate => (1R,6S)-1,6-Dihydroxycyclohexa-2,4-diene-1-carboxylate. Benzoate + NADH + H+ + Oxygen <=> (1R,6S)-1,6-Dihydroxycyclohexa-2,4-diene-1-carboxylate + NAD+ (R05621, EC 1.14.12.10). Catalysed by benzoate/toluate 1,2-dioxygenase subunit alpha: A0J50_11635; benzoate/toluate 1,2-dioxygenase subunit beta: A0J50_11640.
2) (1R,6S)-1,6-Dihydroxycyclohexa-2,4-diene-1-carboxylate => Catechol. (1R,6S)-1,6-Dihydroxycyclohexa-2,4-diene-1-carboxylate + NAD+ <=> Catechol + NADH + CO2 + H+ (R00813, EC 1.3.1.25). Catalysed by dihydroxycyclohexadiene carboxylate dehydrogenase: A0J50_11650.
3) New starting compound: Toluate => cis-1,2-Dihydroxy-4-methylcyclohexa-3,5-diene-1-carboxylate. Toluate + Oxygen + NADH + H+ <=> cis-1,2-Dihydroxy-4-methylcyclohexa-3,5-diene-1-carboxylate + NAD+ (R05290, EC 1.14.12.-). Catalysed by benzoate/toluate 1,2-dioxygenase subunit alpha: A0J50_11635; benzoate/toluate 1,2-dioxygenase subunit beta: A0J50_11640.
4) cis-1,2-Dihydroxy-4-methylcyclohexa-3,5-diene-1-carboxylate => 4-Methylcatechol. cis-1,2-Dihydroxy-4-methylcyclohexa-3,5-diene-1-carboxylate + NAD+ <=> 4-Methylcatechol + CO2 + NADH + H+ (R05292, EC 1.3.1.67). Catalysed by dihydroxycyclohexadiene carboxylate dehydrogenase: A0J50_11650.
5) New starting compound: o-Toluate => 1,2-Dihydroxy-6-methylcyclohexa-3,5-dienecarboxylate. o-Toluate + Oxygen + NADH + H+ <=> 1,2-Dihydroxy-6-methylcyclohexa-3,5-dienecarboxylate + NAD+ (R05428, EC 1.14.12.-). Catalysed by benzoate/toluate 1,2-dioxygenase subunit alpha: A0J50_11635; benzoate/toluate 1,2-dioxygenase subunit beta: A0J50_11640.
6) 1,2-Dihydroxy-6-methylcyclohexa-3,5-dienecarboxylate => 2,3-Dihydroxytoluene. 1,2-Dihydroxy-6-methylcyclohexa-3,5-dienecarboxylate + NAD+ <=> 2,3-Dihydroxytoluene + NADH + CO2 + H+ (R05314, EC 1.3.1.68). Catalysed by dihydroxycyclohexadiene carboxylate dehydrogenase: A0J50_11650.
7) New starting compound: m-Methylbenzoate => 1,6-Dihydroxy-5-methylcyclohexa-2,4-dienecarboxylate. m-Methylbenzoate + NADH + Oxygen + H+ <=> 1,6-Dihydroxy-5-methylcyclohexa-2,4-dienecarboxylate + NAD+ (R05665, EC 1.14.12.-). Catalysed by benzoate/toluate 1,2-dioxygenase subunit alpha: A0J50_11635; benzoate/toluate 1,2-dioxygenase subunit beta: A0J50_11640.
8) 1,6-Dihydroxy-5-methylcyclohexa-2,4-dienecarboxylate => 2,3-Dihydroxytoluene. 1,6-Dihydroxy-5-methylcyclohexa-2,4-dienecarboxylate + NAD+ <=> 2,3-Dihydroxytoluene + CO2 + NADH + H+ (R05309, EC 1.3.1.-). Catalysed by dihydroxycyclohexadiene carboxylate dehydrogenase: A0J50_11650.

Further reactions:
- Toluate => cis-1,2-Dihydroxy-4-methylcyclohexa-3,5-diene-1-carboxylate. Toluate + Oxygen + NADPH + H+ <=> cis-1,2-Dihydroxy-4-methylcyclohexa-3,5-diene-1-carboxylate + NADP+ (R05291, EC 1.14.12.-). Catalysed by benzoate/toluate 1,2-dioxygenase subunit alpha: A0J50_11635; benzoate/toluate 1,2-dioxygenase subunit beta: A0J50_11640.
- cis-1,2-Dihydroxy-4-methylcyclohexa-3,5-diene-1-carboxylate => 4-Methylcatechol. cis-1,2-Dihydroxy-4-methylcyclohexa-3,5-diene-1-carboxylate + NADP+ <=> 4-Methylcatechol + CO2 + NADPH + H+ (R05293, EC 1.3.1.67). Catalysed by dihydroxycyclohexadiene carboxylate dehydrogenase: A0J50_11650.

The pathway described above: Xylene degradation - Acinetobacter sp. DUT-2
KEGG pathway acw00622
Class: Metabolism > Xenobiotics biodegradation and metabolism

Modules complete in this genome:
- Benzoate degradation, benzoate => catechol / methylbenzoate => methylcatechol (M00551)
